One subsystem of Path2Models BMID000000141363, a genome-scale metabolic model of Rubrivivax gelatinosus (strain NBRC 100245 / IL144): 19 reactions and 21 genes.
The model assigns no subsystems; reactions are grouped by the KEGG pathway of their KEGG reaction, so a group may be only a fragment of its pathway. Arrows are two-way because the pipeline did not curate directions.

1. alpha-D-Glucose 6-phosphate ketol-isomerase, EC 5.3.1.9
   beta-D-fructofuranose 6-phosphate(2-) <-> alpha-D-glucose 6-phosphate(2-)  (intracellular)
   Genes: RGE_08410

2. alpha-D-Glucose 1-phosphate 1,6-phosphomutase, EC 5.4.2.10, 5.4.2.2, 5.4.2.5, 5.4.2.6, 5.4.2.8
   alpha-D-glucose 6-phosphate(2-) <-> alpha-D-glucose 1-phosphate(2-)  (intracellular)
   Genes: RGE_22370

3. UTP:alpha-D-glucose-1-phosphate uridylyltransferase, EC 2.7.7.9
   H(+) + diphosphate(3-) + UDP-D-glucose(2-) <-> H(+) + UTP (3-) + alpha-D-glucose 1-phosphate(2-)  (intracellular)
   Genes: RGE_33980

4. ATP:alpha-D-glucose-1-phosphate adenylyltransferase, EC 2.7.7.27
   H(+) + ATP + alpha-D-glucose 1-phosphate(2-) <-> diphosphate(3-) + ADP-D-glucose  (intracellular)
   Genes: RGE_29070

5. ADP-glucose:1,4-alpha-D-glucan 4-alpha-D-glucosyltransferase, EC 2.4.1.21
   linear maltodextrin + ADP <-> ADP-D-glucose + linear maltodextrin  (intracellular)
   Genes: RGE_29060

6. 1,4-alpha-D-Glucan:1,4-alpha-D-glucan 6-alpha-D-(1,4-alpha-D-glucano)-transferase, EC 2.4.1.18
   linear maltodextrin <-> starch  (intracellular)
   Genes: RGE_19040 or RGE_29090

7. 1,4-alpha-D-Glucan glucanohydrolase, EC 3.2.1.1
   starch <-> starch + H2O  (intracellular)
   Genes: RGE_02590 or RGE_22170

8. 1,4-alpha-D-Glucan:orthophosphate alpha-D-glucosyltransferase, EC 2.4.1.1
   linear maltodextrin + alpha-D-glucose 1-phosphate(2-) <-> starch + phosphate  (intracellular)
   Genes: RGE_29080

9. R09995
   alpha,alpha-trehalose <-> starch  (intracellular)
   Genes: RGE_22350 or RGE_29100

10. 1,4-alpha-D-Glucan:1,4-alpha-D-glucan 4-alpha-D-glycosyltransferase, EC 2.4.1.25
   maltose <-> D-glucopyranose + linear maltodextrin  (intracellular)
   Genes: RGE_22360 or RGE_29110

11. ATP:alpha-D-glucose 6-phosphotransferase, EC 2.7.1.1, 2.7.1.2
   H(+) + alpha-D-glucose 6-phosphate(2-) + ADP <-> ATP + alpha-D-glucose  (intracellular)
   Genes: RGE_02550 or RGE_02560

12. maltose glucohydrolase, EC 3.2.1.20
   maltose + H2O <-> 2 alpha-D-glucose  (intracellular)
   Genes: RGE_22360 or RGE_29110

13. alpha-D-Glucose 6-phosphate phosphohydrolase, EC 3.1.3.9
   H2O + alpha-D-glucose 6-phosphate(2-) <-> phosphate + alpha-D-glucose  (intracellular)
   Genes: RGE_02550 or RGE_02560

14. UDPglucose:D-glucose-6-phosphate 1-alpha-D-glucosyltransferase, EC 2.4.1.15
   H(+) + UDP + alpha,alpha-trehalose 6-phosphate(2-) <-> alpha-D-glucose 6-phosphate(2-) + UDP-D-glucose(2-)  (intracellular)
   Genes: RGE_23570

15. UDP-glucose:NAD+ 6-oxidoreductase, EC 1.1.1.22
   H2O + UDP-D-glucose(2-) + 2 NAD(+) <-> 3 H(+) + 2 NADH(2-) + UDP-alpha-D-glucuronate(3-)  (intracellular)
   Genes: RGE_10850

16. UDP-glucuronate 4-epimerase, EC 5.1.3.6
   UDP-alpha-D-galacturonate <-> UDP-alpha-D-glucuronate(3-)  (intracellular)
   Genes: RGE_03970

17. ATP:D-fructose 6-phosphotransferase, EC 2.7.1.1, 2.7.1.4
   H(+) + ADP + beta-D-fructofuranose 6-phosphate(2-) <-> beta-D-fructofuranose + ATP  (intracellular)
   Genes: RGE_41200

18. Trehalose-6-phosphate phosphohydrolase, EC 3.1.3.12
   H2O + alpha,alpha-trehalose 6-phosphate(2-) <-> alpha,alpha-trehalose + phosphate  (intracellular)
   Genes: RGE_23560

19. Maltose alpha-D-glucosylmutase, EC 5.4.99.16, 5.4.99.6
   alpha,alpha-trehalose <-> maltose  (intracellular)
   Genes: RGE_22170

Genes: RGE_08410, RGE_22370, RGE_02550, RGE_02560, RGE_33980, RGE_10850, RGE_41200, RGE_03970, RGE_23570, RGE_29070, RGE_19040, RGE_29090, RGE_23560, RGE_02590, RGE_22170, RGE_29080, RGE_22360, RGE_29110, RGE_29060, RGE_22350, RGE_29100

Subsystem: Starch and sucrose metabolism